One subsystem of SRR9205751.asm1 (Gibbons-Lab/2021_microbiome_course_data), a genome-scale metabolic model of an organism or community that the file does not name: 16 reactions and 9 genes.
The model file names no subsystems; reactions are grouped by the subsystem or pathway that their identifiers have in BiGG, VMH, KEGG or MetaCyc, so a group may be only a fragment of its pathway.

1. N-Acetylneuraminate pyruvate-lyase, EC 2.5.1.56
   N-Acetyl-D-mannosamine + H2O + Phosphoenolpyruvate ⇌ N-Acetylneuraminate + Phosphate  (cytosol)

2. Murein polymerizing transglycosylase
   2 Undecaprenyl-diphospho-N-acetylmuramoyl-(N-acetylglucosamine)-L-ala-D-glu-meso-2,6-diaminopimeloyl-D-ala-D-ala [cytosol] → 2 H+ [cytosol] + Two linked disacharide pentapeptide murein units (uncrosslinked, middle of chain) [periplasm] + 2 Undecaprenyl diphosphate [cytosol]
   Genes: k141_100_47 or k141_103_242 or k141_110_108 or k141_82_90 or (k141_100_47 and k141_110_108) or (k141_103_242 and k141_110_108) or (k141_110_108 and k141_82_90)

3. Murein crosslinking transpeptidase 1A:(A2pm->D-ala) (periplasm)
   Two linked disacharide pentapeptide murein units (uncrosslinked, middle of chain) → D-Alanine + Two disacharide linked murein units, pentapeptide crosslinked tetrapeptide (A2pm->D-ala) (middle of chain)  (periplasm)
   Genes: k141_100_47 or k141_103_242 or k141_110_112 or k141_61_25

4. Murein D,D-carboxypeptidase (murein5px4p) (periplasm), EC 3.4.16.4
   H2O + Two disacharide linked murein units, pentapeptide crosslinked tetrapeptide (A2pm->D-ala) (middle of chain) → D-Alanine + Two disacharide linked murein units, tetrapeptide corsslinked tetrapeptide (A2pm->D-ala) (middle of chain)  (periplasm)
   Genes: k141_90_204

5. Murein L,D-carboxypeptidase (murein5px4p) (periplasm), EC 3.4.17.13
   H2O + Two disacharide linked murein units, pentapeptide crosslinked tetrapeptide (A2pm->D-ala) (middle of chain) → D-Alanyl-D-alanine + Two disacharide linked murein units, tripeptide crosslinked tetrapeptide (A2pm->D-ala) (middle of chain)  (periplasm)
   Genes: k141_76_36

6. Murein crosslinking transpeptidase 1B:(A2pm->A2pm) (periplasm)
   Two linked disacharide pentapeptide murein units (uncrosslinked, middle of chain) → D-Alanyl-D-alanine + Two disacharide linked murein units, pentapeptide corsslinked tripeptide (A2pm->A2pm) (middle of chain)  (periplasm)
   Genes: k141_100_47 or k141_103_242 or k141_61_25 or k141_76_36

7. Murein L,D-carboxypeptidase (murein5px3p) (periplasm), EC 3.4.17.13
   H2O + Two disacharide linked murein units, pentapeptide corsslinked tripeptide (A2pm->A2pm) (middle of chain) → D-Alanyl-D-alanine + Two disacharide linked murein units, tripeptide crosslinked tripeptide (A2pm->A2pm) (middle of chain)  (periplasm)
   Genes: k141_76_36

8. Murein D,D-carboxypeptidase (murein5p5p) (periplasm), EC 3.4.16.4
   H2O + Two linked disacharide pentapeptide murein units (uncrosslinked, middle of chain) → D-Alanine + Two linked disacharide pentapeptide and tetrapeptide murein units (uncrosslinked, middle of chain)  (periplasm)
   Genes: k141_90_204

9. Murein D,D-carboxypeptidase (murein5p4p) (periplasm), EC 3.4.16.4
   H2O + Two linked disacharide pentapeptide and tetrapeptide murein units (uncrosslinked, middle of chain) → D-Alanine + Two linked disacharide tetrapeptide murein units (uncrosslinked, middle of chain)  (periplasm)
   Genes: k141_90_204

10. Murein L,D-carboxypeptidase (murein4p4p) (periplasm), EC 3.4.17.13
   H2O + Two linked disacharide tetrapeptide murein units (uncrosslinked, middle of chain) → D-Alanine + Two linked disacharide tetrapeptide and tripeptide murein units (uncrosslinked, middle of chain)  (periplasm)
   Genes: k141_76_36

11. Murein L,D-carboxypeptidase (murein4p3p) (periplasm), EC 3.4.17.13
   H2O + Two linked disacharide tetrapeptide and tripeptide murein units (uncrosslinked, middle of chain) → D-Alanine + Two linked disacharide tripeptide murein units (uncrosslinked, middle of chain)  (periplasm)
   Genes: k141_76_36

12. Murein L,D-carboxypeptidase (murein5p5p) (periplasm), EC 3.4.17.13
   H2O + Two linked disacharide pentapeptide murein units (uncrosslinked, middle of chain) → D-Alanyl-D-alanine + Two linked disacharide pentapeptide and tripeptide murein units (uncrosslinked, middle of chain)  (periplasm)
   Genes: k141_76_36

13. Murein D,D-carboxypeptidase (murein5p3p) (periplasm), EC 3.4.16.4
   H2O + Two linked disacharide pentapeptide and tripeptide murein units (uncrosslinked, middle of chain) → D-Alanine + Two linked disacharide tetrapeptide and tripeptide murein units (uncrosslinked, middle of chain)  (periplasm)
   Genes: k141_90_204

14. Murein polymerizing transglycosylase 2 (three linked units)
   Two linked disacharide pentapeptide murein units (uncrosslinked, middle of chain) [periplasm] + Undecaprenyl-diphospho-N-acetylmuramoyl-(N-acetylglucosamine)-L-ala-D-glu-meso-2,6-diaminopimeloyl-D-ala-D-ala [cytosol] → H+ [cytosol] + Three linked disacharide pentapeptide murein units (uncrosslinked, middle of chain) [periplasm] + Undecaprenyl diphosphate [cytosol]
   Genes: k141_100_47 or k141_103_242 or k141_110_108 or k141_82_90 or k141_90_68 or (k141_100_47 and k141_110_108) or (k141_103_242 and k141_110_108) or (k141_110_108 and k141_82_90)

15. Murein crosslinking transpeptidase 1A:(A2pm->D-ala) (periplasm)
   Three linked disacharide pentapeptide murein units (uncrosslinked, middle of chain) → 2 D-Alanine + Three disacharide linked murein units (pentapeptide crosslinked tetrapeptide (A2pm->D-ala) tetrapeptide corsslinked tetrapeptide (A2pm->D-ala)) (middle of chain)  (periplasm)
   Genes: k141_100_47 or k141_103_242 or k141_110_112 or k141_61_25

16. Murein D,D-carboxypeptidase (murein5px4px4p) (periplasm), EC 3.4.16.4
   H2O + Three disacharide linked murein units (pentapeptide crosslinked tetrapeptide (A2pm->D-ala) tetrapeptide corsslinked tetrapeptide (A2pm->D-ala)) (middle of chain) → D-Alanine + Three disacharide linked murein units (tetrapeptide crosslinked tetrapeptide (A2pm->D-ala) & tetrapeptide corsslinked tetrapeptide (A2pm->D-ala)) (middle of chain)  (periplasm)
   Genes: k141_90_204

Subsystem: Murein Biosynthesis